Pathway: Peptidoglycan biosynthesis - Amycolatopsis sp. TNS106
KEGG pathway amys00550
Organism: Amycolatopsis sp. TNS106 (Prokaryotes > Bacteria > Actinomycetota > Amycolatopsis)
Derived from the reference map by orthology, which does not show that the pathway is active here.
Only part of this genome's gene assignments is listed here.
Class: Metabolism > Glycan biosynthesis and metabolism

## Reactions
  UDP-N-acetyl-alpha-D-glucosamine => UDP-N-acetyl-3-(1-carboxyvinyl)-D-glucosamine. Phosphoenolpyruvate + UDP-N-acetyl-alpha-D-glucosamine <=> UDP-N-acetyl-3-(1-carboxyvinyl)-D-glucosamine + Orthophosphate (R00660, EC 2.5.1.7). Catalysed by UDP-N-acetylglucosamine 1-carboxyvinyltransferase: murA (CVV72_36635).
  UDP-N-acetylmuramoyl-L-alanyl-gamma-D-glutamyl-L-lysine + D-Alanyl-D-alanine => UDPMurNAc(oyl-L-Ala-D-gamma-Glu-L-Lys-D-Ala-D-Ala). ATP + UDP-N-acetylmuramoyl-L-alanyl-gamma-D-glutamyl-L-lysine + D-Alanyl-D-alanine <=> ADP + Orthophosphate + UDPMurNAc(oyl-L-Ala-D-gamma-Glu-L-Lys-D-Ala-D-Ala) (R04573, EC 6.3.2.10). Catalysed by UDP-N-acetylmuramoyl-tripeptide--D-alanyl-D-alanine ligase: CVV72_17720.
  MurAc(oyl-L-Ala-D-gamma-Glu-L-Lys-D-Ala-D-Ala)-diphospho-undecaprenol => Undecaprenyl-diphospho-N-acetylmuramoyl-(N-acetylglucosamine)-L-alanyl-gamma-D-glutamyl-L-lysyl-D-alanyl-D-alanine. MurAc(oyl-L-Ala-D-gamma-Glu-L-Lys-D-Ala-D-Ala)-diphospho-undecaprenol + UDP-N-acetyl-alpha-D-glucosamine <=> Undecaprenyl-diphospho-N-acetylmuramoyl-(N-acetylglucosamine)-L-alanyl-gamma-D-glutamyl-L-lysyl-D-alanyl-D-alanine + UDP (R05662, EC 2.4.1.227). Catalysed by UDP-N-acetylglucosamine--N-acetylmuramyl-(pentapeptide) pyrophosphoryl-undecaprenol N-acetylglucosamine transferase: CVV72_10900, murG (CVV72_17700).
  UDP-N-acetylmuramoyl-L-alanyl-gamma-D-glutamyl-meso-2,6-diaminopimelate + D-Alanyl-D-alanine => UDP-N-acetylmuramoyl-L-alanyl-D-glutamyl-6-carboxy-L-lysyl-D-alanyl-D-alanine. ATP + UDP-N-acetylmuramoyl-L-alanyl-gamma-D-glutamyl-meso-2,6-diaminopimelate + D-Alanyl-D-alanine <=> ADP + Orthophosphate + UDP-N-acetylmuramoyl-L-alanyl-D-glutamyl-6-carboxy-L-lysyl-D-alanyl-D-alanine (R04617, EC 6.3.2.10). Catalysed by UDP-N-acetylmuramoyl-tripeptide--D-alanyl-D-alanine ligase: CVV72_17720.
  Undecaprenyl-diphospho-N-acetylmuramoyl-L-alanyl-D-glutamyl-meso-2,6-diaminopimeloyl-D-alanyl-D-alanine => Undecaprenyl-diphospho-N-acetylmuramoyl-(N-acetylglucosamine)-L-alanyl-D-glutamyl-meso-2,6-diaminopimeloyl-D-alanyl-D-alanine. Undecaprenyl-diphospho-N-acetylmuramoyl-L-alanyl-D-glutamyl-meso-2,6-diaminopimeloyl-D-alanyl-D-alanine + UDP-N-acetyl-alpha-D-glucosamine <=> Undecaprenyl-diphospho-N-acetylmuramoyl-(N-acetylglucosamine)-L-alanyl-D-glutamyl-meso-2,6-diaminopimeloyl-D-alanyl-D-alanine + UDP (R05032, EC 2.4.1.227). Catalysed by UDP-N-acetylglucosamine--N-acetylmuramyl-(pentapeptide) pyrophosphoryl-undecaprenol N-acetylglucosamine transferase: CVV72_10900, murG.
  di-trans,poly-cis-Undecaprenyl diphosphate => di-trans,poly-cis-Undecaprenyl phosphate. di-trans,poly-cis-Undecaprenyl diphosphate + H2O <=> di-trans,poly-cis-Undecaprenyl phosphate + Orthophosphate (R05627, EC 3.6.1.27). Catalysed by undecaprenyl-diphosphatase: CVV72_07610.

## Other genes on the map
  CVV72_17730: cell division protein FtsI [K03587; EC 3.4.16.4]
